Klebsiella pneumoniae MGH 78578 (ModelSEED/ProjectNotebooks), a genome-scale metabolic model of Klebsiella pneumoniae subsp. pneumoniae MGH 78578: subsystems with one or two reactions
The model file names no subsystems; reactions are grouped by the subsystem or pathway that their identifiers have in BiGG, VMH, KEGG or MetaCyc, so a group may be only a fragment of its pathway.

- ATP + H+ + Lipoate <=> PPi + Lipoyl-AMP in the cytosol. ATP:lipoate adenylyltransferase (EC 2.7.7.63), encoded by peg_4853 or peg_2466.
Subsystem: Lipoic acid metabolism

- Undecaprenylphosphate + UDP-N-acetylglucosamine <=> UMP + Undecaprenyl diphospho N-acetyl-glucosamine in the cytosol. UDP-N-acetylglucosamine:undecaprenylphosphate N-acetylglucosamine -1-phosphate transferase (EC 2.7.8.33), encoded by peg_4321.
Subsystem: enterobacterial common antigen biosynthesis

- NADP + S-(Hydroxymethyl)glutathione <=> S-Formylglutathione + H+ + NADPH in the cytosol. S-(hydroxymethyl)glutathione:NADP+ oxidoreductase (EC 1.1.1.284), encoded by peg_5225 or peg_1166 or peg_1965.
Subsystem: formaldehyde oxidation II (glutathione-dependent)

- NAD + (R)-3-Hydroxybutanoate <=> Acetoacetate + NADH + H+ in the cytosol. (R)-3-Hydroxybutanoate:NAD+ oxidoreductase (EC 1.1.1.30), encoded by peg_5044 or peg_2072.
- Acetoacetate + Succinyl-CoA <=> Acetoacetyl-CoA + Succinate in the cytosol. Succinyl-CoA:3-oxo-acid CoA-transferase (EC 2.8.3.5), encoded by peg_2068.
Subsystem: Synthesis and degradation of ketone bodies

- Ciliatine + Pyruvate <=> Phosphonoacetaldehyde + L-Alanine in the cytosol. (2-Aminoethyl)phosphonate:pyruvate aminotransferase (EC 2.6.1.37), encoded by peg_4105.
- Phosphonoacetaldehyde + H2O => Phosphate + Acetaldehyde in the cytosol. 2-Phosphonoacetaldehyde phosphonohydrolase (EC 3.11.1.1), encoded by peg_4106.
Subsystem: Phosphonate and phosphinate metabolism

- Phosphate + H+ + Acetyl-CoA <=> CoA + Acetylphosphate in the cytosol. Acetyl-CoA:orthophosphate acetyltransferase (EC 2.3.1.8), encoded by peg_2697.
- ATP + Acetate + H+ <=> Acetylphosphate + ADP in the cytosol. ATP:acetate phosphotransferase (EC 2.7.2.1, 2.7.2.15), encoded by peg_2696.
Subsystem: Taurine and hypotaurine metabolism

- L-Glutamate + L-3-Cyanoalanine <=> gamma-Glutamyl-beta-cyanoalanine + H2O in the cytosol. (5-Glutamyl)-peptide:amino-acid 5-glutamyltransferase (EC 2.3.2.2), encoded by peg_3849 or peg_1779.
Subsystem: Cyanoamino acid metabolism

- Muconolactone <=> cis,cis-Muconate + H+ in the cytosol. 2,5-Dihydro-5-oxofuran-2-acetate lyase (decyclizing) (EC 5.5.1.1), encoded by peg_1886.
- Muconolactone <=> 3-oxoadipate-enol-lactone in the cytosol. 2-Oxo-2,5-dihydrofuran-5-acetate delta3-delat2-isomerase (EC 5.3.3.4), encoded by peg_1885.
Subsystem: catechol degradation to beta-ketoadipate

- Ubiquinone-8 + NADH + H+ => Ubiquinol-8 + NAD in the cytosol. NADH dehydrogenase (ubiquinone-8 ) (EC 1.6.5.2, 1.6.5.3, 1.6.5.9), encoded by peg_1123.
- Succinate + Ubiquinone-8 <=> Ubiquinol-8 + Fumarate in the cytosol. succinate dehydrogenase (irreversible) (EC 1.3.5.1, 1.3.99.1), encoded by peg_746 or peg_4570 or peg_747 or peg_4569.
Subsystem: aerobic respiration I (cytochrome c)

- Isochorismate + H2O => 2,3-Dihydro-2,3-dihydroxybenzoate_C7H7O4 + Pyruvate in the cytosol. Isochorismate pyruvate-hydrolase (EC 3.3.2.1), encoded by peg_319.
- 2,3-Dihydro-2,3-dihydroxybenzoate_C7H7O4 + NAD <=> 2,3-Dihydroxybenzoate + NADH + H+ in the cytosol. 2,3-dihydro-2,3-dihydroxybenzoate:NAD+ oxidoreductase (EC 1.3.1.28), encoded by peg_633.
Subsystem: Biosynthesis of siderophore group nonribosomal peptides

- Geranylgeranyl diphosphate + Isopentenyldiphosphate => PPi + pendp in the cytosol. GGTT (EC 2.5.1.81), encoded by peg_3641 or peg_377.
Subsystem: ophiobolin F biosynthesis

- L-Alanine <=> D-Alanine in the cytosol. L-Alanine racemase (EC 5.1.1.1), encoded by peg_4458 or peg_2318.
- ATP + 2 D-Alanine => Phosphate + ADP + Ala-Ala + H+ in the cytosol. D-AlanineD-Alanine ligase (ADP-forming) (EC 6.3.2.4), encoded by peg_97 or peg_324.
Subsystem: D-Alanine metabolism

- Glycerol-3-phosphate + strcoa => CoA + 1-octadecanoyl-sn-glycerol 3-phosphate in the cytosol. stearoyl-glycerol-3-phosphate O-acyltransferase (EC 2.3.1.15), encoded by peg_4447 or peg_1105 or peg_3469.
Subsystem: superpathway of phospholipid biosynthesis I (bacteria)

- ATP + CoA + Myristic acid + H+ => Myristoyl-CoA + PPi + AMP in the cytosol. fatty-acid--CoA ligase (tetradecanoate) (EC 6.2.1.3), encoded by peg_2334.
- ATP + CoA + ocdca + H+ => PPi + AMP + strcoa in the cytosol. fatty-acid--CoA ligase (octadecanoate) (EC 6.2.1.3), encoded by peg_2334.
Subsystem: long-chain fatty acid activation

- FMN + NADH + H+ => flavin_mononucleotide reduced_C17H22N4O9P + NAD in the cytosol. FMNH2:NAD+ oxidoreductase (EC 1.5.1.-, 1.5.1.29, 1.5.1.39), encoded by peg_991.
- FMN + H+ + NADPH => flavin_mononucleotide reduced_C17H22N4O9P + NADP in the cytosol. FMNH2:NADP+ oxidoreductase (EC 1.5.1.-, 1.5.1.29, 1.5.1.38), encoded by peg_991 or peg_899.
Subsystem: Butirosin and neomycin biosynthesis

- ATP + Sedoheptulose7-phosphate <=> Sedoheptulose 1,7-bisphosphate + ADP in the cytosol. ATP:Sedoheptulose 7-phosphate 1-phosphotransferase (EC 2.7.1.11), encoded by peg_4265 or peg_4234.
Subsystem: sedoheptulose bisphosphate bypass

- PPi + H2O => 2 Phosphate + 2 H+ in the cytosol. Pyrophosphate phosphohydrolase (EC 3.6.1.1), encoded by peg_1864 or peg_4636.
Subsystem: (aminomethyl)phosphonate degradation

- L-2-Amino-acetoacetate + H+ => CO2 + Aminoacetone in the cytosol. L-2-amino-3-oxobutanoate decarboxylation (spontaneous), spontaneous (no gene).
Subsystem: aminopropanol phosphate biosynthesis II

- Pyruvate + L-Aspartate4-semialdehyde => Dihydrodipicolinate + H+ + 2 H2O in the cytosol. L-Aspartate-4-semialdehyde hydro-lyase (adding pyruvate and (EC 4.2.1.52), encoded by peg_2818.
Subsystem: L-lysine biosynthesis I

- 2-Aminoadipate 6-semialdehyde => delta1-Piperideine-6-L-carboxylate + H+ + H2O in the cytosol. 2-Aminoadipate 6-semialdehyde (EC 1.4.1.18), spontaneous (no gene).
Subsystem: Tropane, piperidine and pyridine alkaloid biosynthesis

- Farnesyldiphosphate + Isopentenyldiphosphate => PPi + trans,trans,cis-Geranylgeranyl diphosphate in the cytosol. Farnesyl diphosphate:Isopentenyl diphosphate farnesyl transferase (EC 2.5.1.-), encoded by peg_191.
Subsystem: rubber biosynthesis

- Choline sulfate + H2O => Choline + H+ + Sulfate in the cytosol. Choline sulfate sulfohydrolase (EC 3.1.6.6), encoded by peg_2839.
Subsystem: choline-O-sulfate degradation

- Phosphoenolpyruvate + Glycerone <=> Pyruvate + Glycerone-phosphate in the cytosol. Phosphoenolpyruvate:glycerone phosphotransferase (EC 2.7.1.121), encoded by peg_3539 and peg_3537 and peg_3538.
Subsystem: glycerol degradation V

- ATP [cytosol] + Molybdate [extracellular space] + H2O [cytosol] => Molybdate [cytosol] + Phosphate [cytosol] + ADP [cytosol] + H+ [cytosol]. molybdate transport via ABC system (EC 3.6.3.29, 3.A.1.8.-), encoded by peg_789 and peg_787 and peg_788.
Subsystem: molybdenum cofactor biosynthesis

- CoA + NAD + 4MOP <=> Isovaleryl-CoA + NADH + CO2 in the cytosol. 4-Methyl-2-oxopentanoate:NAD+ oxidoreductase (EC 1.2.1.25), encoded by GAP.
Subsystem: L-leucine degradation I

- kdo2-lipid a + ADP-L-glycero-D-manno-heptose <=> heptosyl-kdo2-lipidA + ADP in the cytosol. heptosyltransferase I (LPS core synthesis) (EC 2.4.-.-), encoded by peg_4004.
- ADP-L-glycero-D-manno-heptose + heptosyl-kdo2-lipidA <=> heptosyl-heptosyl-kdo2-lipidA + ADP in the cytosol. heptosyltransferase II (LPS core synthesis) (EC 2.-.-.-), encoded by peg_4003.
Subsystem: Lipid A-core biosynthesis (E. coli K-12)

- 4-Nitrophenyl phosphate + H2O => Phosphate + H+ + PNP in the cytosol. 4-Nitrophenyl phosphate phosphohydrolase (EC 3.1.3.1, 3.1.3.2, 3.1.3.41), encoded by peg_329.
Subsystem: Aminobenzoate degradation

- ATP + GAR + Formate => N-Formyl-GAR + Phosphate + ADP + H+ in the cytosol. glycinamide ribonucleotide transformylase (EC 2.1.2.-), encoded by peg_2379.
Subsystem: superpathway of purine nucleotides de novo biosynthesis II

- D-glucose-6-phosphate + UDP-glucose <=> Trehalose 6-phosphate + UDP in the cytosol. UDPglucose:D-glucose-6-phosphate 1-alpha-D-glucosyltransferase (EC 2.4.1.15), encoded by peg_2407.
Subsystem: trehalose biosynthesis I

- NADP + D-glucose-6-phosphate <=> H+ + NADPH + 6-phospho-D-glucono-1-5-lactone in the cytosol. D-Glucose-6-phosphate:NADP+ 1-oxoreductase (EC 1.1.1.363, 1.1.1.49), encoded by peg_2382.
Subsystem: pentose phosphate pathway (oxidative branch) I

- (2E)-Hexenoyl-CoA + NADH + H+ => Hexanoyl-CoA + NAD in the cytosol. acyl-CoA dehydrogenase (hexanoyl-CoA) (EC 1.3.1.44), encoded by peg_2122 or peg_232.
Subsystem: pyruvate fermentation to hexanol (engineered)

- 2-Oxoglutarate + H+ => 4-Oxobutanoate + CO2 in the cytosol. 2-Oxoglutarate carboxy-lyase (EC 4.1.1.71), encoded by peg_2670.
Subsystem: TCA cycle IV (2-oxoglutarate decarboxylase)

- 2 O2- => O2 + H2O2 in the cytosol. Superoxide:superoxide oxidoreductase (EC 1.15.1.1), encoded by peg_4259 or peg_2008.
Subsystem: superoxide radicals degradation

- S-Ribosylhomocysteine <=> 4-5-dihydroxy-2-3-pentanedione + Homocysteine in the cytosol. S-(5-deoxy-D-ribos-5-yl)-L-homocysteine homocysteine-lyase (EC 4.4.1.21), encoded by peg_3023.
Subsystem: S-adenosyl-L-methionine cycle I

- D-Arabinose5-phosphate <=> D-Ribulose5-phosphate in the cytosol. D-Arabinose-5-phosphate ketol-isomerase (EC 5.3.1.13), encoded by peg_3651.
Subsystem: superpathway of (Kdo)2-lipid A biosynthesis

- Arsenite [cytosol] <=> Arsenite [extracellular space]. arsenite transporter via uniport, encoded by peg_3311 or peg_4926.
Subsystem: arsenic detoxification (mammals)

- Succinate + FAD <=> FADH2 + Fumarate in the cytosol. Succinate:(acceptor) oxidoreductase (EC 1.3.99.1), encoded by peg_4567 or peg_4568 or peg_745 or peg_746 or peg_4570 or peg_747 or peg_4569 or peg_744.
Subsystem: Carbon fixation pathways in prokaryotes

- Glucose-1-phosphate + H2O => D-Glucose + Phosphate + H+ in the cytosol. D-Glucose-1-phosphate phosphohydrolase (EC 3.1.3.10), encoded by peg_1044.
Subsystem: glucose and glucose-1-phosphate degradation

- 4 H+ [extracellular space] + Phosphate [cytosol] + ADP [cytosol] <=> ATP [cytosol] + 3 H+ [cytosol] + H2O [cytosol]. ATP synthase (four protons for one ATP) (EC 3.6.3.14, 7.1.2.2), encoded by peg_4178 and peg_4179 and peg_4183 and peg_4184 and peg_4185 and peg_4186 and peg_4180 and peg_4181 and peg_4182.
Subsystem: ATP biosynthesis

- Glycerol [cytosol] <=> Glycerol [extracellular space]. glycerol transport in/out via diffusion reversible, encoded by peg_3526 or peg_4050.
Subsystem: glycerol degradation I